PWY-8017-2 in an organism or community that the file does not name
Subsystem of C_beijerinckii_791 (DriesClose/Validation-PaRMMoSaHN), a genome-scale metabolic model of an organism or community that the file does not name. It holds 15 reactions and 9 genes.

1. L-Tryptophan:2-oxoglutarate aminotransferase, EC 2.6.1.1, 2.6.1.57, 2.6.1.27
   2-Oxoglutarate + L-Tryptophan <-> L-Glutamate + Indolepyruvate  (cytosol)
   Genes: HFBJIN_09260 or HFBJIN_21080 or HFBJIN_22180

2. 5-Hydroxy-L-tryptophan:2-oxoglutarate aminotransferase, EC 2.6.1.1, 2.6.1.57, 2.6.1.27
   2-Oxoglutarate + 5-Hydroxy-L-tryptophan <-> L-Glutamate + 5-Hydroxyindolepyruvate  (cytosol)
   Genes: HFBJIN_09260 or HFBJIN_21080 or HFBJIN_22180

3. Indolelactate:NAD+ oxidoreductase, EC 1.1.1.110, 1.1.1.222
   NAD + Indolelactate <-> H+ + NADH + Indolepyruvate  (cytosol)
   Genes: HFBJIN_08140

4. Phenyllactate:NAD+ oxidoreductase, EC 1.1.1.110, 1.1.1.222
   NAD + PLCT <-> H+ + NADH + Phenylpyruvate  (cytosol)
   Genes: HFBJIN_08140

5. Phenyllactate:NADP+ oxidoreductase, EC 1.1.1.110, 1.1.1.222
   NADP + PLCT <-> H+ + NADPH + Phenylpyruvate  (cytosol)
   Genes: HFBJIN_08140

6. 4-hydroxyphenyllactate:NAD+ oxidoreductase, EC 1.1.1.110, 1.1.1.222
   NAD + HPL <-> H+ + NADH + p-hydroxyphenylpyruvate  (cytosol)
   Genes: HFBJIN_08140

7. (R)-3-(4-hydroxyphenyl)lactate:NAD+ 2-oxidoreductase, EC 1.1.1.110, 1.1.1.222
   NAD + (R)-3-(4-Hydroxyphenyl)lactate <-> H+ + NADH + p-hydroxyphenylpyruvate  (cytosol)
   Genes: HFBJIN_08140

8. 4-Hydroxyphenyllactate:NADP+ oxidoreductase, EC 1.1.1.110, 1.1.1.222
   NADP + HPL <-> H+ + NADPH + p-hydroxyphenylpyruvate  (cytosol)
   Genes: HFBJIN_08140

9. (R)-3-(4-hydroxyphenyl)lactate:NADP+ 2-oxidoreductase, EC 1.1.1.110, 1.1.1.222
   NADP + (R)-3-(4-Hydroxyphenyl)lactate <-> H+ + NADPH + p-hydroxyphenylpyruvate  (cytosol)
   Genes: HFBJIN_08140

10. (E)-cinnamoyl-CoA:(R)-phenyllactate CoA-transferase, EC 2.8.3.17
   H+ + PLCT + Cinnamoyl-CoA -> (E)-Cinnamate + (R)-Phenyllactyl-CoA  (cytosol)

11. 3-(aryl)acrylate reductase, EC 1.3.8.15
   (E)-Cinnamate + ETF-Reduced -> H+ + ETF-Oxidized + Phenylpropanoate  (cytosol)
   Genes: HFBJIN_01725 or HFBJIN_10560 or HFBJIN_14920 or HFBJIN_23090 or HFBJIN_26130

12. 3-(aryl)acryloyl-CoA:(R)-3-(aryl)lactate CoA-transferase, EC 2.8.3.17
   Indolelactate + (E)-3-(indol-3-yl)acryloyl-CoA <-> (R)-3-(indol-3-yl)lactoyl-CoA + (2E)-3-(1H-indol-3-yl)prop-2-enoate  (cytosol)

13. 3-(aryl)acrylate reductase, EC 1.3.8.15
   ETF-Reduced + (2E)-3-(1H-indol-3-yl)prop-2-enoate -> H+ + ETF-Oxidized + 3-(1H-indol-3-yl)propanoate  (cytosol)
   Genes: HFBJIN_01725 or HFBJIN_10560 or HFBJIN_14920 or HFBJIN_23090 or HFBJIN_26130

14. 3-(aryl)acryloyl-CoA:(R)-3-(aryl)lactate CoA-transferase, EC 2.8.3.17
   4-Coumaroyl-CoA + (R)-3-(4-Hydroxyphenyl)lactate <-> 4-Coumarate + (2R)-2-hydroxy-3-(4-hydroxyphenyl)propanoyl-CoA  (cytosol)

15. 3-(aryl)acrylate reductase, EC 1.3.8.15
   ETF-Reduced + 4-Coumarate -> H+ + ETF-Oxidized + Phloretate  (cytosol)
   Genes: HFBJIN_01725 or HFBJIN_10560 or HFBJIN_14920 or HFBJIN_23090 or HFBJIN_26130

Genes: HFBJIN_09260, HFBJIN_21080, HFBJIN_22180, HFBJIN_08140, HFBJIN_01725, HFBJIN_10560, HFBJIN_14920, HFBJIN_23090, HFBJIN_26130